Citrate cycle (TCA cycle) in Gordonia bronchialis DSM 43247
Subsystem of KBase model GCF_000024785.1, a genome-scale metabolic model of Gordonia bronchialis DSM 43247. It holds 11 reactions and 12 genes.
The model file names no subsystems; reactions are grouped by the subsystem or pathway that their identifiers have in BiGG, VMH, KEGG or MetaCyc, so a group may be only a fragment of its pathway.

1. (S)-malate:NAD+ oxidoreductase, EC 1.1.1.299, 1.1.1.37
   NAD + L-Malate <-> NADH + Oxaloacetate + H+  (cytosol)
   Genes: GBRO_RS13805

2. acetyl-CoA:oxaloacetate C-acetyltransferase (thioester-hydrolysing), EC 2.3.3.1, 2.3.3.16, 2.3.3.3
   H2O + Acetyl-CoA + Oxaloacetate -> CoA + H+ + Citrate  (cytosol)
   Genes: GBRO_RS17725 and GBRO_RS17720 and GBRO_RS06250 and GBRO_RS06210

3. citrate hydro-lyase (cis-aconitate-forming), EC 4.2.1.3, 4.2.1.4
   Citrate <-> H2O + cis-Aconitate  (cytosol)
   Genes: GBRO_RS23650 and GBRO_RS11940

4. isocitrate hydro-lyase (cis-aconitate-forming), EC 4.2.1.3
   Isocitrate <-> H2O + cis-Aconitate  (cytosol)
   Genes: GBRO_RS23650 and GBRO_RS11940

5. Succinate:CoA ligase (ADP-forming), EC 6.2.1.5
   ATP + CoA + Succinate <-> ADP + Phosphate + Succinyl-CoA  (cytosol)
   Genes: GBRO_RS06610 and GBRO_RS06605

6. succinyl-CoA:enzyme N6-(dihydrolipoyl)lysine S-succinyltransferase, EC 2.3.1.61
   Succinyl-CoA + Dihydrolipoamide <-> CoA + S-Succinyldihydrolipoamide  (cytosol)
   Genes: GBRO_RS09275

7. 3-Carboxy-1-hydroxypropyl-ThPP:lipoamde, EC 1.2.4.2
   Lipoamide + 3-Carboxy-1-hydroxypropyl-ThPP <-> TPP + S-Succinyldihydrolipoamide  (cytosol)
   Genes: GBRO_RS09275

8. 2-Oxoglutarate:Thiamin diphosphate 2-oxidoreductase(decarboxylating, EC 1.2.4.2
   2-Oxoglutarate + TPP + H+ -> CO2 + 3-Carboxy-1-hydroxypropyl-ThPP  (cytosol)
   Genes: GBRO_RS09275

9. (S)-malate hydro-lyase (fumarate-forming), EC 4.2.1.2
   L-Malate <-> H2O + Fumarate  (cytosol)
   Genes: GBRO_RS08205

10. Isocitrate:NADP+ oxidoreductase (decarboxylating), EC 1.1.1.42
   NADP + Isocitrate <-> NADPH + H+ + Oxalosuccinate  (cytosol)
   Genes: GBRO_RS12520

11. oxalosuccinate carboxy-lyase (2-oxoglutarate-forming), EC 1.1.1.42, 4.1.1.-
   H+ + Oxalosuccinate -> CO2 + 2-Oxoglutarate  (cytosol)
   Genes: GBRO_RS12520